One subsystem of Pseudogracilibacillus_sp_MAG_01_testmultiplegenomes (TheMEMOLab/SalmonMicrobialGenomeAtlas_SMGA), a genome-scale metabolic model of an organism or community that the file does not name: 5 reactions and 4 genes.
The model file names no subsystems; reactions are grouped by the subsystem or pathway that their identifiers have in BiGG, VMH, KEGG or MetaCyc, so a group may be only a fragment of its pathway.

1. RXN 11477c, EC 4.2.1.59
   3-Hydroxyglutaryl-ACP-methyl-ester => H2O + Enoylglutaryl-ACP-methyl-esters  (cytosol)
   Genes: Pseudogracilibacillus_sp._MAG_01__testmultiplegenomes.RAST.CDS.1081

2. RXN 11478c, EC 1.3.1.10
   H+ + NADPH + Enoylglutaryl-ACP-methyl-esters <=> NADP+ + Glutaryl-ACP-methyl-esters  (cytosol)
   Genes: Pseudogracilibacillus_sp._MAG_01__testmultiplegenomes.RAST.CDS.447

3. 3 oxo pimeloyl acp methyl ester reductase, EC 1.1.1.100
   H+ + NADPH + 3-Ketopimeloyl-ACP-methyl-esters <=> NADP+ + 3-hydroxypimeloyl-ACP-methyl-esters  (cytosol)
   Genes: Pseudogracilibacillus_sp._MAG_01__testmultiplegenomes.RAST.CDS.274

4. RXN 11481c, EC 4.2.1.59
   3-hydroxypimeloyl-ACP-methyl-esters => H2O + Enoylpimeloyl-ACP-methyl-esters  (cytosol)
   Genes: Pseudogracilibacillus_sp._MAG_01__testmultiplegenomes.RAST.CDS.1081

5. 3 oxo glutaryl acp methyl ester synthase
   Malonyl-[acyl-carrier protein] + Malonyl-acp-methyl-ester <=> CO2 + ACP + 3-Ketoglutaryl-ACP-methyl-ester  (cytosol)
   Genes: Pseudogracilibacillus_sp._MAG_01__testmultiplegenomes.RAST.CDS.636

Genes: Pseudogracilibacillus_sp._MAG_01__testmultiplegenomes.RAST.CDS.1081, Pseudogracilibacillus_sp._MAG_01__testmultiplegenomes.RAST.CDS.447, Pseudogracilibacillus_sp._MAG_01__testmultiplegenomes.RAST.CDS.274, Pseudogracilibacillus_sp._MAG_01__testmultiplegenomes.RAST.CDS.636

Subsystem: biotin biosynthesis I